One subsystem of EMBL GEMs Megasphaera elsdenii 14 14, a genome-scale metabolic model of Megasphaera elsdenii 14 14: 12 reactions and 12 genes.
The model file names no subsystems; reactions are grouped by the subsystem or pathway that their identifiers have in BiGG, VMH, KEGG or MetaCyc, so a group may be only a fragment of its pathway.

1. Aspartate kinase, EC 2.7.2.4
   L-Aspartate + ATP <=> 4-Phospho-L-aspartate + ADP  (cytosol)
   Genes: WP_014017031.1

2. Aspartate-semialdehyde dehydrogenase, EC 1.2.1.11
   L-Aspartate 4-semialdehyde + Nicotinamide adenine dinucleotide phosphate + Phosphate <=> 4-Phospho-L-aspartate + H+ + Nicotinamide adenine dinucleotide phosphate - reduced  (cytosol)
   Genes: WP_014015974.1

3. Homoserine dehydrogenase (NADPH), EC 1.1.1.3
   L-Homoserine + Nicotinamide adenine dinucleotide phosphate <=> L-Aspartate 4-semialdehyde + H+ + Nicotinamide adenine dinucleotide phosphate - reduced  (cytosol)
   Genes: WP_054336251.1

4. Dihydrodipicolinate synthase
   L-Aspartate 4-semialdehyde + Pyruvate => 2,3-Dihydrodipicolinate + H+ + 2 H2O  (cytosol)
   Genes: WP_022498334.1

5. Dihydrodipicolinate reductase (NADPH), EC 1.3.1.26
   2,3-Dihydrodipicolinate + H+ + Nicotinamide adenine dinucleotide phosphate - reduced => Nicotinamide adenine dinucleotide phosphate + 2,3,4,5-Tetrahydrodipicolinate  (cytosol)
   Genes: WP_022498333.1

6. Tetrahydrodipicolinate succinylase, EC 2.3.1.117
   H2O + Succinyl-CoA + 2,3,4,5-Tetrahydrodipicolinate => Coenzyme A + N-Succinyl-2-L-amino-6-oxoheptanedioate  (cytosol)

7. Succinyldiaminopimelate transaminase, EC 2.6.1.17
   2-Oxoglutarate + N-Succinyl-LL-2,6-diaminoheptanedioate <=> L-Glutamate + N-Succinyl-2-L-amino-6-oxoheptanedioate  (cytosol)
   Genes: WP_054336201.1 or WP_071884201.1

8. Homoserine kinase, EC 2.7.1.39
   ATP + L-Homoserine => ADP + H+ + O-Phospho-L-homoserine  (cytosol)
   Genes: WP_054336252.1

9. Threonine synthase, EC 4.2.3.1
   H2O + O-Phospho-L-homoserine => Phosphate + L-Threonine  (cytosol)
   Genes: WP_014016532.1

10. Succinyl-diaminopimelate desuccinylase, EC 3.5.1.18
   H2O + N-Succinyl-LL-2,6-diaminoheptanedioate => LL-2,6-Diaminoheptanedioate + Succinate  (cytosol)
   Genes: WP_054336108.1

11. Diaminopimelate epimerase, EC 5.1.1.7
   LL-2,6-Diaminoheptanedioate <=> Meso-2,6-Diaminoheptanedioate  (cytosol)
   Genes: WP_054336045.1

12. Diaminopimelate decarboxylase, EC 4.1.1.20
   Meso-2,6-Diaminoheptanedioate + H+ => CO2 + L-Lysine  (cytosol)
   Genes: WP_014016210.1

Subsystem: Threonine and Lysine Metabolism